Exchange/demand reaction in Pseudomonas aeruginosa MSH 10
Subsystem of AGORA2 Pseudomonas aeruginosa MSH 10, a genome-scale metabolic model of Pseudomonas aeruginosa MSH 10, version 2.01. It holds 201 reactions and 123 genes.
Reactions are grouped by the subsystem they have in other AGORA2 strains.

- ATP + H2O => ADP + H+ + phosphate in the cytoplasm. Demand for ATP, Cytosolic, no gene assigned. MetaNetX MNXR892.
- => DNA replication in the cytoplasm. DNA replication, encoded by L346_RS12175 and (L346_RS19960 or L346_RS09975) and L346_RS28875 and unknown gene and (L346_RS26000 or WP_016263875.1) and unknown gene and L346_RS08240 and L346_RS21410 and (WP_016263621.1 or L346_RS07035 or WP_003134107.1 or L346_RS19965 or WP_003114685.1) and (L346_RS12325 or WP_016263246.1) and L346_RS12170 and unknown gene and L346_RS13335 and WP_016263519.1 and L346_RS21435 and (WP_003109151.1 or L346_RS28880) and L346_RS31980 and L346_RS21425 and L346_RS31545 and (L346_RS13080 or L346_RS34605 or WP_016264249.1) and L346_RS29510 and L346_RS31965 and (WP_003097268.1 or L346_RS28865).
- => Protein biosynthesis in the cytoplasm. Protein biosynthesis, encoded by L346_RS06890 and L346_RS09455 and L346_RS34130 and L346_RS06965 and L346_RS31540 and L346_RS06880 and L346_RS09985 and L346_RS06990 and L346_RS09675 and (L346_RS25630 or L346_RS07500) and L346_RS06885 and L346_RS09165 and L346_RS14880 and L346_RS35270 and L346_RS06860 and L346_RS06955 and L346_RS30185 and L346_RS13290 and L346_RS08250 and L346_RS35235 and L346_RS06960 and L346_RS06930 and L346_RS28845 and unknown gene and L346_RS06975 and L346_RS09895 and L346_RS14895 and L346_RS06830 and L346_RS32130 and L346_RS35020 and L346_RS14870 and L346_RS32135 and L346_RS34155 and L346_RS12440 and L346_RS10670 and L346_RS06840 and L346_RS06970 and L346_RS24485 and L346_RS06855 and L346_RS35015 and L346_RS06940 and L346_RS34170 and L346_RS24155 and L346_RS30180 and unknown gene and L346_RS09470 and (WP_010793609.1 or L346_RS28795) and L346_RS28840 and L346_RS28885 and L346_RS06875 and L346_RS34135 and L346_RS06905 and L346_RS07010 and L346_RS06935 and L346_RS35265 and L346_RS06915 and L346_RS06835 and L346_RS07000 and L346_RS06995 and L346_RS15555 and L346_RS06925 and L346_RS06895 and L346_RS20075 and L346_RS14885 and L346_RS35010 and (L346_RS06985 or L346_RS10175) and L346_RS32145 and L346_RS09000 and L346_RS06920 and L346_RS06945 and L346_RS14890 and L346_RS33145 and L346_RS25990 and L346_RS06900 and L346_RS06910 and (L346_RS31550 or L346_RS10170) and L346_RS06950.
- => RNA transcription in the cytoplasm. RNA transcription, encoded by (L346_RS26005 or WP_003085035.1) and L346_RS25125 and unknown gene and (L346_RS33125 or WP_003095192.1) and L346_RS10800 and (L346_RS28890 or WP_003100251.1) and L346_RS07005 and L346_RS06845 and unknown gene and L346_RS25965 and L346_RS09465 and unknown gene and L346_RS06850.
Boundary reactions, cytoplasm, leaves the system: 4-Hydroxy-benzyl alcohol; 5-deoxyribose; 5-Methylthio-D-ribose; S-Adenosyl-4-methylthio-2-oxobutanoate; Sodium; Biotin; 5-Deoxyadenosine; [ThiS protein].
Boundary reactions, extracellular, both ways: 1,5-Diaminopentane; 2-Hydroxyphenylacetate; (3,4-dihydroxyphenyl)acetate; L-dopa; 3-Hydroxyphenylacetate; 4-Aminobutanoate; 4-hydroxyphenylacetate; 5-Aminosalicylic Acid (Mesalamine); 5-Fluorouracil; chenodeoxycholate; Malonate; L-cysteate(1-); 4-Aminobenzoyl-Beta-Alanine; Acetate; N-Acetyl-5-Aminosalicylic Acid; Acetoacetate; Acetaldehyde; N-acetyl-D-glucosamine; N-Acetylisoniazid; Adenine; Adenosylcobalamin; 2-Oxoglutarate; L-alanine; L-alanyl-L-aspartate; L-alanyl-L-glutamine; L-alanyl-L-glutamate; L-alanylglycine; L-alanyl-L-histidine; L-alanyl-L-leucine; L-alanyl-L-threonine; Arbutin; L-arginine; L-asparagine; arsenite; arsenate; L-aspartate; (R)-3-hydroxybutyrate; N(alpha)-Benzyloxycarbonyl-L-leucine; R R 2 3 Butanediol; Biotin; Butyrate; butanesulfonate; benzoate; Benzamide; Balsalazide; calcium(2+); Cob(I)alamin; Cob(II)alamin; Cadmium; L-cysteinylglycine; Choline; Cholate; Citrate; Chloride; Carbon dioxide; Co2+; cytosine; Cu2+; deoxycholic acid; glycochenodeoxycholate; 5,6-Dihydro-5-fluorouracil; 1,4-Dihydroxy-2-naphthoyl-CoA; Dopamine; 2-deoxy-D-ribose; Ethanolamine; ethanesulfonate; Ethanol; formaldehyde; 5-Fluorocytosine; Fe2+; Fe3+; D-Fructose; Fumarate; galactitol; D-Glucosamine; glycocholate; D-glucose; D-gluconate; L-glutamate; Glycine; Glycyl-L-asparagine; Glycyl-L-aspartate; glycine betaine; Glycerol; Glycerol 3-phosphate; Gly-Cys; Glycyl-L-glutamine; Glycyl-L-glutamate; Glycylleucine; Glycyl-L-methionine; Glycylphenylalanine; Glycylproline; Glycyl-L-tyrosine; proton; Water; Hexadecanoate (n-C16:0); hexanesulfonate; Hg2+; L-histidine; Hypoxanthine; L-isoleucine; Isethionic acid; Isoniazid; Isobutyrate, 2-Methylpropanoate; Isovalerate, 3-Methylbutanoate; potassium; D-lactate; L-lactate; L-leucine; L-lysine; L-malate; Maltose; D-Mannose; methanol; D-Methionine; L-methionine; L-methionyl-L-alanine; L-methionine-R-sulfoxide; L-Methionine Sulfoxide; magnesium; Mn2+; D-Mannitol; 3-(n-Morpholino)Propanesulfonic Acid; Menaquinone 8; methanesulfonate; Nitrogen; Nitrous oxide; Sodium; Nicotinate; Neoprontosil; Ammonium; NMN; Nitric oxide; Nitrite; Nitrate; O2; octadecanoate (n-C18:0); Olsalazine; Ornithine; oxalate(2-); Lead; L-phenylalanine; Protoheme; hydrogenphosphate; Pimelate; (R)-Pantothenate; Propionate; Diphosphate; L-proline; Prontosil.
Boundary reactions, extracellular, both ways: Putrescine; Pyruvate; R406; R788 (Fostamatinib); D-ribose; Salicin; Sulfanilamide; D-glucitol; L-serine; sulfate; Spermidine; Sulfasalazine; Succinate; Sucrose; sulfoacetate; Sulfapyridine; 1,2,4-Triaminobenzene; Taurine; taurocholate; taurochenodeoxycholate; Taurodeoxycholic acid; Thiamin; Toluene; trimethylamine; Trimethylamine N-oxide; Trehalose; L-tryptophan; thiosulfate(2-); tetradecanoate (n-C14:0); L-tyrosine; uracil; Urea; L-valine; Xanthine; Zinc.
Boundary reactions, cytoplasm, both ways: Produced biomass; Peptidoglycan polymer (n-1 subunits); Sulfur; Thiocarboxy-[ThiS protein].